One subsystem of filtered-Reactions.tbl (DriesClose/Validation-PaRMMoSaHN), a genome-scale metabolic model of an organism or community that the file does not name: 4 reactions and 2 genes.

reaction | equation | compartment | EC | gene rule | PMID
GDP-mannose 4,6-hydro-lyase (GDP-4-dehydro-6-deoxy-D-mannose-forming) | GDP-mannose -> H2O + GDP-4-dehydro-D-rhamnose | cytosol | 4.2.1.47 | BCPNCO_11185 | -
GDP-L-fucose:NADP+ 4-oxidoreductase (3,5-epimerizing) | NADP + GDP-L-fucose <-> H+ + NADPH + GDP-4-dehydro-D-rhamnose | cytosol | 1.1.1.271 | BCPNCO_11180 | -
rxn04865 | GDP-4-dehydro-D-rhamnose <-> GDP-4-keto-6-L-deoxygalactose | cytosol | 1.1.1.271 | BCPNCO_11180 | -
rxn04866 | H+ + NADPH + GDP-4-keto-6-L-deoxygalactose <-> NADP + GDP-L-fucose | cytosol | 1.1.1.271 | BCPNCO_11180 | -

Genes: BCPNCO_11185, BCPNCO_11180

Subsystem: GDP-L-fucose biosynthesis I (from GDP-D-mannose)